A KEGG organism pathway
Organism: Sinorhizobium chiapasense (Prokaryotes > Bacteria > Alphaproteobacteria > Sinorhizobium) (part 3 of 9)
Derived from the reference map by orthology, which does not show that the pathway is active here.

## Reaction sequence 27
Step 4: 2-Dehydro-3-deoxy-D-gluconate <=> 2-Dehydro-3-deoxy-6-phospho-D-gluconate. ATP + 2-Dehydro-3-deoxy-D-gluconate <=> ADP + 2-Dehydro-3-deoxy-6-phospho-D-gluconate (R01541, EC 2.7.1.45). Catalysed by 2-dehydro-3-deoxygluconokinase: RB548_13680, RB548_31160.
Step 5: 2-Dehydro-3-deoxy-6-phospho-D-gluconate <=> Pyruvate + D-Glyceraldehyde 3-phosphate. 2-Dehydro-3-deoxy-6-phospho-D-gluconate <=> D-Glyceraldehyde 3-phosphate + Pyruvate (R05605, EC 4.1.2.14). Catalysed by 2-dehydro-3-deoxyphosphogluconate aldolase / (4S)-4-hydroxy-2-oxoglutarate aldolase: RB548_16170.

## Reaction sequence 28
Step 1: L-Tyrosine <=> 3-(4-Hydroxyphenyl)pyruvate. L-Tyrosine + 2-Oxoglutarate <=> 3-(4-Hydroxyphenyl)pyruvate + L-Glutamate (R00734, EC 2.6.1.1, 2.6.1.57, 2.6.1.9). Catalysed by aspartate aminotransferase: RB548_13235, RB548_18200, RB548_24280; histidinol-phosphate aminotransferase: RB548_04060, hisC; aromatic-amino-acid transaminase: tatA (RB548_20285).
Step 2: 3-(4-Hydroxyphenyl)pyruvate <=> Homogentisate. 3-(4-Hydroxyphenyl)pyruvate + Oxygen <=> Homogentisate + CO2 (R02521, EC 1.13.11.27). Catalysed by 4-hydroxyphenylpyruvate dioxygenase: hppD (RB548_16475).
Step 3: Homogentisate <=> 4-Maleylacetoacetate. Homogentisate + Oxygen <=> 4-Maleylacetoacetate (R02519, EC 1.13.11.5). Catalysed by homogentisate 1,2-dioxygenase: hmgA (RB548_16460).
Step 4: 4-Maleylacetoacetate <=> 4-Fumarylacetoacetate (R03181, EC 5.2.1.2). Catalysed by maleylacetoacetate isomerase: maiA (RB548_16450).
Step 5: 4-Fumarylacetoacetate <=> Acetoacetate + Fumarate. Acetoacetate + Fumarate <=> 4-Fumarylacetoacetate + H2O (R01364, EC 3.7.1.2). Catalysed by fumarylacetoacetate (FAA) hydrolase: RB548_16455.

## Reaction sequence 29
Step 1: L-Histidine <=> Urocanate. L-Histidine <=> Urocanate + Ammonia (R01168, EC 4.3.1.3). Catalysed by histidine ammonia-lyase: RB548_12835, hutH (RB548_29115), hutH (RB548_30725).
Step 2: Urocanate <=> 4-Imidazolone-5-propanoate. 4-Imidazolone-5-propanoate <=> Urocanate + H2O (R02914, EC 4.2.1.49). Catalysed by urocanate hydratase: RB548_12810, hutU (RB548_29125).
Step 3: 4-Imidazolone-5-propanoate <=> N-Formimino-L-glutamate. 4-Imidazolone-5-propanoate + H2O <=> N-Formimino-L-glutamate (R02288, EC 3.5.2.7). Catalysed by imidazolonepropionase: hutI (RB548_29110).
Step 4: N-Formimino-L-glutamate <=> N-Formyl-L-glutamate. N-Formimino-L-glutamate + H2O <=> N-Formyl-L-glutamate + Ammonia (R02286, EC 3.5.3.13). Catalysed by formimidoylglutamate deiminase: hutF (RB548_15205).
Step 5: N-Formyl-L-glutamate <=> L-Glutamate. N-Formyl-L-glutamate + H2O <=> Formate + L-Glutamate (R00525, EC 3.5.1.68). Catalysed by N-formylglutamate deformylase: hutG (RB548_29120).

## Reaction sequence 30
Step 1: L-Aspartate <=> Iminoaspartate. L-Aspartate + Oxygen <=> Iminoaspartate + Hydrogen peroxide (R00481, EC 1.4.3.16). Catalysed by L-aspartate oxidase: RB548_04640.
Step 2: Iminoaspartate <=> Quinolinate. Quinolinate + 2 H2O + Orthophosphate <=> Iminoaspartate + Glycerone phosphate (R04292, EC 2.5.1.72). Catalysed by quinolinate synthase: nadA (RB548_04635).
Step 3: Quinolinate <=> Nicotinate D-ribonucleotide. Nicotinate D-ribonucleotide + Diphosphate + CO2 <=> Quinolinate + 5-Phospho-alpha-D-ribose 1-diphosphate (R03348, EC 2.4.2.19). Catalysed by nicotinate-nucleotide pyrophosphorylase (carboxylating): nadC (RB548_04645).
Step 4: Nicotinate D-ribonucleotide <=> Deamino-NAD+. ATP + Nicotinate D-ribonucleotide <=> Diphosphate + Deamino-NAD+ (R03005, EC 2.7.7.18). Catalysed by nicotinate-nucleotide adenylyltransferase: RB548_17595.
Step 5: Deamino-NAD+ <=> NAD+. ATP + Deamino-NAD+ + Ammonia <=> AMP + Diphosphate + NAD+ (R00189, EC 6.3.1.5). Catalysed by NAD+ synthase: RB548_08445, nadE (RB548_19125).

## Reaction sequence 31
Step 1: L-Valine <=> 3-Methyl-2-oxobutanoic acid. Reaction R01214 (RB548_03615, RB548_13295), as in step 5 of reaction sequence 6.
Step 2: 3-Methyl-2-oxobutanoic acid <=> 2-Dehydropantoate. 5,10-Methylenetetrahydrofolate + 3-Methyl-2-oxobutanoic acid + H2O <=> Tetrahydrofolate + 2-Dehydropantoate (R01226, EC 2.1.2.11). Catalysed by 3-methyl-2-oxobutanoate hydroxymethyltransferase: panB (RB548_12435), RB548_26655.
Step 3: 2-Dehydropantoate <=> (R)-Pantoate. (R)-Pantoate + NADP+ <=> 2-Dehydropantoate + NADPH + H+ (R02472, EC 1.1.1.169). Catalysed by 2-dehydropantoate 2-reductase: RB548_11400.
Step 4: New starting compound: L-Aspartate <=> beta-Alanine. L-Aspartate <=> beta-Alanine + CO2 (R00489, EC 4.1.1.11). Catalysed by aspartate 1-decarboxylase: RB548_23625, RB548_23895.
Step 5: (R)-Pantoate + beta-Alanine <=> Pantothenate. ATP + (R)-Pantoate + beta-Alanine <=> AMP + Diphosphate + Pantothenate (R02473, EC 6.3.2.1). Catalysed by pantoate--beta-alanine ligase: panC (RB548_12440).

## Reaction sequence 32
Step 1: Pantothenate <=> D-4'-Phosphopantothenate. ATP + Pantothenate <=> ADP + D-4'-Phosphopantothenate (R03018, EC 2.7.1.33). Catalysed by type I pantothenate kinase: coaA (RB548_18700).
Step 2: D-4'-Phosphopantothenate <=> (R)-4'-Phosphopantothenoyl-L-cysteine. CTP + D-4'-Phosphopantothenate + L-Cysteine <=> CMP + Diphosphate + (R)-4'-Phosphopantothenoyl-L-cysteine (R04231, EC 6.3.2.5). Catalysed by phosphopantothenoylcysteine decarboxylase / phosphopantothenate---cysteine ligase: coaBC (RB548_20560).
Step 3: (R)-4'-Phosphopantothenoyl-L-cysteine <=> Pantetheine 4'-phosphate. (R)-4'-Phosphopantothenoyl-L-cysteine <=> Pantetheine 4'-phosphate + CO2 (R03269, EC 4.1.1.36). Catalysed by phosphopantothenoylcysteine decarboxylase / phosphopantothenate---cysteine ligase: coaBC.
Step 4: Pantetheine 4'-phosphate <=> Dephospho-CoA. ATP + Pantetheine 4'-phosphate <=> Diphosphate + Dephospho-CoA (R03035, EC 2.7.7.3). Catalysed by pantetheine-phosphate adenylyltransferase: coaD (RB548_07695).
Step 5: Dephospho-CoA <=> CoA. ATP + Dephospho-CoA <=> ADP + CoA (R00130, EC 2.7.1.24). Catalysed by dephospho-CoA kinase: coaE (RB548_18475).

## Reaction sequence 33
Step 1: Pimeloyl-[acyl-carrier protein] <=> 8-Amino-7-oxononanoate. Pimeloyl-[acyl-carrier protein] + L-Alanine <=> 8-Amino-7-oxononanoate + Acyl-carrier protein + CO2 (R10124, EC 2.3.1.47). Catalysed by 8-amino-7-oxononanoate synthase: RB548_23570.
Step 2: New starting compound: Pimeloyl-CoA <=> 8-Amino-7-oxononanoate. Pimeloyl-CoA + L-Alanine <=> 8-Amino-7-oxononanoate + CoA + CO2 (R03210, EC 2.3.1.47). Catalysed by 8-amino-7-oxononanoate synthase: RB548_23570.
Step 3: 8-Amino-7-oxononanoate <=> 7,8-Diaminononanoate. S-Adenosyl-L-methionine + 8-Amino-7-oxononanoate <=> S-Adenosyl-4-methylthio-2-oxobutanoate + 7,8-Diaminononanoate (R03231, EC 2.6.1.62). Catalysed by adenosylmethionine---8-amino-7-oxononanoate aminotransferase: RB548_23560.
Step 4: 7,8-Diaminononanoate <=> Dethiobiotin. ATP + 7,8-Diaminononanoate + CO2 <=> ADP + Orthophosphate + Dethiobiotin (R03182, EC 6.3.3.3). Catalysed by dethiobiotin synthetase: bioD (RB548_23565).
Step 5: Dethiobiotin <=> Biotin. Dethiobiotin + Sulfur donor + 2 S-Adenosyl-L-methionine + 2 e- + 2 H+ <=> Biotin + 2 L-Methionine + 2 5'-Deoxyadenosine (R01078, EC 2.8.1.6). Catalysed by biotin synthase: bioB (RB548_23575).

## Reaction sequence 34
Step 1: D-Galactonate <=> 2-Dehydro-3-deoxy-D-galactonate. D-Galactonate <=> 2-Dehydro-3-deoxy-D-galactonate + H2O (R03033, EC 4.2.1.6). Catalysed by galactonate dehydratase: dgoD (RB548_26240).
Step 2: 2-Dehydro-3-deoxy-D-galactonate <=> 2-Dehydro-3-deoxy-6-phospho-D-galactonate. ATP + 2-Dehydro-3-deoxy-D-galactonate <=> ADP + 2-Dehydro-3-deoxy-6-phospho-D-galactonate (R03387, EC 2.7.1.58). Catalysed by 2-dehydro-3-deoxygalactonokinase: RB548_02800.
Step 3: 2-Dehydro-3-deoxy-6-phospho-D-galactonate <=> D-Glyceraldehyde 3-phosphate. 2-Dehydro-3-deoxy-6-phospho-D-galactonate <=> Pyruvate + D-Glyceraldehyde 3-phosphate (R01064, EC 4.1.2.21). Catalysed by 2-dehydro-3-deoxyphosphogalactonate aldolase: RB548_02795.
Step 4: D-Glyceraldehyde 3-phosphate <=> 3-Phospho-D-glyceroyl phosphate. Reaction R01061 (gap), as in step 3 of reaction sequence 2.
Step 5: 3-Phospho-D-glyceroyl phosphate <=> 3-Phospho-D-glycerate. Reaction R01512 (RB548_15525), as in step 2 of reaction sequence 2.

## Reaction sequence 35
Step 1: GTP <=> (8S)-3',8-Cyclo-7,8-dihydroguanosine 5'-triphosphate. GTP + S-Adenosyl-L-methionine + Reduced acceptor <=> (8S)-3',8-Cyclo-7,8-dihydroguanosine 5'-triphosphate + 5'-Deoxyadenosine + L-Methionine + Acceptor (R09394, EC 4.1.99.22). Catalysed by GTP 3',8-cyclase: moaA (RB548_08530).
Step 2: (8S)-3',8-Cyclo-7,8-dihydroguanosine 5'-triphosphate <=> Precursor Z. (8S)-3',8-Cyclo-7,8-dihydroguanosine 5'-triphosphate + H2O <=> Precursor Z + Diphosphate (R11372, EC 4.6.1.17). Catalysed by cyclic pyranopterin monophosphate synthase: moaC (RB548_07205).
Step 3: Precursor Z <=> Molybdopterin. Precursor Z + 2 Thiocarboxy-[sulfur-carrier protein] <=> Molybdopterin + 2 Sulfur-carrier protein (R09395, EC 2.8.1.12). Catalysed by molybdopterin synthase catalytic subunit: RB548_04975.
Step 4: Molybdopterin <=> Adenylated molybdopterin. ATP + Molybdopterin <=> Diphosphate + Adenylated molybdopterin (R09726, EC 2.7.7.75). Catalysed by molybdopterin adenylyltransferase: moaB (RB548_02890).
Step 5: Adenylated molybdopterin <=> Molybdoenzyme molybdenum cofactor. Adenylated molybdopterin + Molybdate <=> Molybdoenzyme molybdenum cofactor + AMP + H2O (R09735, EC 2.10.1.1). Catalysed by molybdopterin molybdotransferase: RB548_07200.

## Reaction sequence 36
Step 1: IMP <=> N6-(1,2-Dicarboxyethyl)-AMP. GTP + IMP + L-Aspartate <=> GDP + Orthophosphate + N6-(1,2-Dicarboxyethyl)-AMP (R01135, EC 6.3.4.4). Catalysed by adenylosuccinate synthase: RB548_15315.
Step 2: N6-(1,2-Dicarboxyethyl)-AMP <=> AMP. N6-(1,2-Dicarboxyethyl)-AMP <=> Fumarate + AMP (R01083, EC 4.3.2.2). Catalysed by adenylosuccinate lyase: purB.
Step 3: AMP <=> ADP. ATP + AMP <=> 2 ADP (R00127, EC 2.7.4.3). Catalysed by adenylate kinase: RB548_06065.
Step 4: ADP <=> ATP. ATP + NDP <=> ADP + Nucleoside triphosphate (R00331, EC 2.7.4.6). Catalysed by nucleoside-diphosphate kinase: ndk.

## Reaction sequence 37
Step 1: Tetrahydrofolate <=> 5,10-Methylenetetrahydrofolate. Reaction R00945 (glyA), as in step 4 of reaction sequence 23.
Step 2: 5,10-Methylenetetrahydrofolate <=> 5,10-Methenyltetrahydrofolate. 5,10-Methylenetetrahydrofolate + NADP+ <=> 5,10-Methenyltetrahydrofolate + NADPH (R01220, EC 1.5.1.5). Catalysed by methylenetetrahydrofolate dehydrogenase (NADP+) / methenyltetrahydrofolate cyclohydrolase: folD (RB548_01605).
Step 3: 5,10-Methenyltetrahydrofolate <=> 10-Formyltetrahydrofolate. 5,10-Methenyltetrahydrofolate + H2O <=> 10-Formyltetrahydrofolate + H+ (R01655, EC 3.5.4.9). Catalysed by methylenetetrahydrofolate dehydrogenase (NADP+) / methenyltetrahydrofolate cyclohydrolase: folD.
Step 4: 10-Formyltetrahydrofolate <=> Tetrahydrofolate. Tetrahydrofolate + Formate + ATP <=> ADP + Orthophosphate + 10-Formyltetrahydrofolate (R00943, EC 6.3.4.3). Catalysed by formate--tetrahydrofolate ligase: RB548_13595.

## Reaction sequence 38
Step 1: Glycine + Lipoylprotein <=> [Protein]-S8-aminomethyldihydrolipoyllysine + CO2 (R03425, EC 1.4.4.2). Catalysed by glycine cleavage system P protein (glycine dehydrogenase): gcvP (RB548_07880).
Step 2: [Protein]-S8-aminomethyldihydrolipoyllysine + Tetrahydrofolate <=> Dihydrolipoylprotein + 5,10-Methylenetetrahydrofolate + Ammonia (R04125, EC 2.1.2.10). Catalysed by glycine cleavage system T protein (aminomethyltransferase): gcvT (RB548_07870).
Step 3: Dihydrolipoylprotein <=> Lipoylprotein. Dihydrolipoylprotein + NAD+ <=> Lipoylprotein + NADH + H+ (R03815, EC 1.8.1.4). Catalysed by dihydrolipoyl dehydrogenase: lpdA.
Step 4: From the substrate of step 2: Glycine + Tetrahydrofolate <=> Ammonia + 5,10-Methylenetetrahydrofolate. Glycine + Tetrahydrofolate + NAD+ <=> 5,10-Methylenetetrahydrofolate + Ammonia + CO2 + NADH + H+ (R01221, EC 1.4.1.27). Catalysed by glycine cleavage system P protein (glycine dehydrogenase): gcvP; dihydrolipoyl dehydrogenase: lpdA; glycine cleavage system T protein (aminomethyltransferase): gcvT; glycine cleavage system H protein: gcvH (RB548_07875).

## Reaction sequence 39
Step 1: 3-Methyl-2-oxobutanoic acid + Acetyl-CoA <=> alpha-Isopropylmalate. alpha-Isopropylmalate + CoA <=> Acetyl-CoA + 3-Methyl-2-oxobutanoic acid + H2O (R01213, EC 2.3.3.13). Catalysed by 2-isopropylmalate synthase: cimA (RB548_04730), leuA (RB548_13545).
Step 2: alpha-Isopropylmalate => (2R,3S)-3-Isopropylmalate. alpha-Isopropylmalate <=> 2-Isopropylmaleate + H2O (R03968, EC 4.2.1.33). Catalysed by 3-isopropylmalate/(R)-2-methylmalate dehydratase large subunit: leuC (RB548_17785); 3-isopropylmalate/(R)-2-methylmalate dehydratase small subunit: leuD (RB548_17710). Then: (2R,3S)-3-Isopropylmalate <=> 2-Isopropylmaleate + H2O (R04001, EC 4.2.1.33). Catalysed by 3-isopropylmalate/(R)-2-methylmalate dehydratase large subunit: leuC; 3-isopropylmalate/(R)-2-methylmalate dehydratase small subunit: leuD.
Step 3: (2R,3S)-3-Isopropylmalate <=> 4-Methyl-2-oxopentanoate. (2R,3S)-3-Isopropylmalate + NAD+ <=> (2S)-2-Isopropyl-3-oxosuccinate + NADH + H+ (R04426, EC 1.1.1.85). Catalysed by 3-isopropylmalate dehydrogenase: leuB (RB548_18305). Then: 4-Methyl-2-oxopentanoate + CO2 <=> (2S)-2-Isopropyl-3-oxosuccinate (R01652). Non-enzymatic.

## Reaction sequence 40 (genes listed for only part of it)
Step 1: Acetyl-CoA <=> Malonyl-CoA. ATP + Acetyl-CoA + HCO3- <=> ADP + Orthophosphate + Malonyl-CoA (R00742, EC 6.4.1.2). Catalysed by acetyl-CoA carboxylase, biotin carboxylase subunit: accC (RB548_05780); acetyl-CoA carboxylase carboxyl transferase subunit alpha: RB548_15145; acetyl-CoA carboxylase carboxyl transferase subunit beta: accD (RB548_18610); acetyl-CoA carboxylase biotin carboxyl carrier protein: accB (RB548_05785).
Step 2: Malonyl-CoA <=> Malonyl-[acyl-carrier protein]. Malonyl-CoA + Acyl-carrier protein <=> CoA + Malonyl-[acyl-carrier protein] (R01626, EC 2.3.1.39). Catalysed by [acyl-carrier-protein] S-malonyltransferase: fabD (RB548_04840).
Step 3: From the substrate of step 1: Acetyl-CoA <=> Acetyl-[acyl-carrier protein]. Reaction R01624. No gene is listed for this step.
Step 4: Acetyl-[acyl-carrier protein] + Malonyl-[acyl-carrier protein] <=> Acetoacetyl-[acp]. Reaction R04355 (fabB, fabF, RB548_07535, RB548_08980, RB548_08985), as in step 1 of reaction sequence 1.
* Alternative to steps 3-4: Acetyl-CoA + Malonyl-[acyl-carrier protein] <=> Acetoacetyl-[acp]. Acetyl-CoA + Malonyl-[acyl-carrier protein] <=> Acetoacetyl-[acp] + CoA + CO2 (R10707, EC 2.3.1.180). Catalysed by 3-oxoacyl-[acyl-carrier-protein] synthase III: RB548_05250, RB548_23555.

## Reaction sequence 41
Step 1: D-Glucose 1-phosphate <=> dTDP-glucose. dTTP + D-Glucose 1-phosphate <=> Diphosphate + dTDP-glucose (R02328, EC 2.7.7.24). Catalysed by glucose-1-phosphate thymidylyltransferase: rfbA (RB548_27780), rfbA (RB548_29685).
Step 2: dTDP-glucose <=> dTDP-4-oxo-6-deoxy-D-glucose. dTDP-glucose <=> dTDP-4-oxo-6-deoxy-D-glucose + H2O (R06513, EC 4.2.1.46). Catalysed by dTDP-glucose 4,6-dehydratase: rfbB (RB548_27790), rfbB (RB548_29695).
Step 3: dTDP-4-oxo-6-deoxy-D-glucose <=> dTDP-4-dehydro-beta-L-rhamnose (R06514, EC 5.1.3.13). Catalysed by dTDP-4-dehydrorhamnose 3,5-epimerase: rfbC (RB548_14050), rfbC (RB548_27785), rfbC (RB548_29690).
Step 4: dTDP-4-dehydro-beta-L-rhamnose <=> dTDP-L-rhamnose. dTDP-L-rhamnose + NADP+ <=> dTDP-4-dehydro-beta-L-rhamnose + NADPH + H+ (R02777, EC 1.1.1.133). Catalysed by dTDP-4-dehydrorhamnose reductase: rfbD (RB548_27795), rfbD (RB548_29700).

## Reaction sequence 42
Step 1: Octanoyl-[acp] <=> [Lipoyl-carrier protein E2]-N6-octanoyl-L-lysine. Octanoyl-[acp] + Lipoyl-carrier protein E2 <=> [Lipoyl-carrier protein E2]-N6-octanoyl-L-lysine + Acyl-carrier protein (R12427, EC 2.3.1.181). Catalysed by lipoyl(octanoyl) transferase: lipB (RB548_06170).
Step 2: [Lipoyl-carrier protein E2]-N6-octanoyl-L-lysine <=> Enzyme N6-(dihydrolipoyl)lysine. [Lipoyl-carrier protein E2]-N6-octanoyl-L-lysine + [Fe-S] cluster scaffold protein carrying a [4Fe-4S]2+ cluster + 2 S-Adenosyl-L-methionine + 2 Reduced [2Fe-2S] ferredoxin + 8 H+ <=> Enzyme N6-(dihydrolipoyl)lysine + [Fe-S] cluster scaffold protein + 2 Hydrogen sulfide + 4 Fe2+ + 2 L-Methionine + 2 5'-Deoxyadenosine + 2 Oxidized [2Fe-2S] ferredoxin (R12423, EC 2.8.1.8). Catalysed by lipoyl synthase: lipA (RB548_06460).
Step 3: From the substrate of step 1: Octanoyl-[acp] <=> [Glycine cleavage system H]-N6-octanoyl-L-lysine. Octanoyl-[acp] + Glycine cleavage system H <=> [Glycine cleavage system H]-N6-octanoyl-L-lysine + Acyl-carrier protein (R12428, EC 2.3.1.181). Catalysed by lipoyl(octanoyl) transferase: lipB.
Step 4: [Glycine cleavage system H]-N6-octanoyl-L-lysine <=> Dihydrolipoylprotein. [Glycine cleavage system H]-N6-octanoyl-L-lysine + [Fe-S] cluster scaffold protein carrying a [4Fe-4S]2+ cluster + 2 S-Adenosyl-L-methionine + 2 Reduced [2Fe-2S] ferredoxin + 8 H+ <=> Dihydrolipoylprotein + [Fe-S] cluster scaffold protein + 2 Hydrogen sulfide + 4 Fe2+ + 2 L-Methionine + 2 5'-Deoxyadenosine + 2 Oxidized [2Fe-2S] ferredoxin (R12424, EC 2.8.1.8). Catalysed by lipoyl synthase: lipA.

## Reaction sequence 43
Step 1: GMP <=> Guanosine. GMP + H2O <=> Guanosine + Orthophosphate (R01227, EC 3.1.3.5). Catalysed by 5'/3'-nucleotidase: surE; 5'-nucleotidase / UDP-sugar diphosphatase: RB548_15735.
Step 2: Guanosine <=> Guanine. Guanosine + Orthophosphate <=> Guanine + alpha-D-Ribose 1-phosphate (R02147, EC 2.4.2.1). Catalysed by purine-nucleoside phosphorylase: RB548_19215; purine-nucleoside/S-methyl-5'-thioadenosine phosphorylase / adenosine deaminase: pgeF.
Step 3: Guanine <=> Xanthine. Guanine + H2O <=> Xanthine + Ammonia (R01676, EC 3.5.4.3). Catalysed by guanine deaminase: guaD (RB548_13775), RB548_20565, guaD (RB548_29515).
Step 4: Xanthine <=> Urate. Reaction R02103 (RB548_09410, RB548_30135, RB548_09415, RB548_30130, xdhA, xdhB, RB548_09420, RB548_30125), as in step 7 of reaction sequence 24.

## Reaction sequence 44
Step 1: Ectoine <=> N(alpha)-Acetyl-L-2,4-diaminobutyrate. Ectoine + H2O <=> N(alpha)-Acetyl-L-2,4-diaminobutyrate (R09800, EC 3.5.4.44). Catalysed by ectoine hydrolase: doeA (RB548_29180), RB548_29220.
Step 2: N(alpha)-Acetyl-L-2,4-diaminobutyrate <=> L-2,4-Diaminobutanoate. N(alpha)-Acetyl-L-2,4-diaminobutyrate + H2O <=> L-2,4-Diaminobutanoate + Acetate (R09801, EC 3.5.1.125). Catalysed by N2-acetyl-L-2,4-diaminobutanoate deacetylase: doeB (RB548_29175).
Step 3: L-2,4-Diaminobutanoate <=> L-Aspartate 4-semialdehyde. L-Glutamate + L-Aspartate 4-semialdehyde <=> 2-Oxoglutarate + L-2,4-Diaminobutanoate (R06977, EC 2.6.1.76). Catalysed by L-2,4-diaminobutyrate transaminase: RB548_22320, RB548_29260.
Step 4: L-Aspartate 4-semialdehyde <=> L-Aspartate. L-Aspartate 4-semialdehyde + NAD+ + H2O <=> L-Aspartate + NADH + H+ (R09805, EC 1.2.1.-). Catalysed by aspartate-semialdehyde dehydrogenase: RB548_29255.

## Reaction sequence 45
Step 1: 3-Phospho-D-glycerate <=> 3-Phosphonooxypyruvate. 3-Phospho-D-glycerate + NAD+ <=> 3-Phosphonooxypyruvate + NADH + H+ (R01513, EC 1.1.1.95). Catalysed by D-3-phosphoglycerate dehydrogenase / 2-oxoglutarate reductase: serA (RB548_15325).
Step 2: 3-Phosphonooxypyruvate <=> O-Phospho-L-serine. O-Phospho-L-serine + 2-Oxoglutarate <=> 3-Phosphonooxypyruvate + L-Glutamate (R04173, EC 2.6.1.52). Catalysed by phosphoserine aminotransferase: RB548_15330.
Step 3: O-Phospho-L-serine <=> L-Serine. O-Phospho-L-serine + H2O <=> L-Serine + Orthophosphate (R00582, EC 3.1.3.3). Catalysed by phosphoserine phosphatase: serB (RB548_12210).

## Reaction sequence 46
Step 1: Chorismate <=> Prephenate (R01715, EC 5.4.99.5). Catalysed by chorismate mutase: RB548_17825.
Step 2: Prephenate <=> Phenylpyruvate. Prephenate <=> Phenylpyruvate + H2O + CO2 (R01373, EC 4.2.1.51). Catalysed by prephenate dehydratase: RB548_19785.
Step 3: Phenylpyruvate <=> L-Phenylalanine. L-Phenylalanine + 2-Oxoglutarate <=> Phenylpyruvate + L-Glutamate (R00694, EC 2.6.1.1, 2.6.1.57, 2.6.1.9). Catalysed by aspartate aminotransferase: RB548_13235, RB548_18200, RB548_24280; histidinol-phosphate aminotransferase: RB548_04060, hisC; aromatic-amino-acid transaminase: tatA.

## Reaction sequence 47
Step 1: Chorismate <=> Prephenate. Reaction R01715 (RB548_17825), as in step 1 of reaction sequence 46.
Step 2: Prephenate <=> L-Arogenate. Oxaloacetate + L-Arogenate <=> L-Aspartate + Prephenate (R01731, EC 2.6.1.57). Catalysed by aromatic-amino-acid transaminase: tatA.
Step 3: L-Arogenate <=> L-Tyrosine. L-Arogenate + NAD+ <=> L-Tyrosine + CO2 + NADH + H+ (R00732, EC 1.3.1.43). Catalysed by cyclohexadieny/prephenate dehydrogenase: RB548_15050.

## Reaction sequence 48
Step 1: L-Glutamate <=> L-Glutamyl 5-phosphate. ATP + L-Glutamate <=> ADP + L-Glutamyl 5-phosphate (R00239, EC 2.7.2.11). Catalysed by glutamate 5-kinase: proB (RB548_17585).
Step 2: L-Glutamyl 5-phosphate <=> L-Glutamate 5-semialdehyde. L-Glutamate 5-semialdehyde + Orthophosphate + NADP+ <=> L-Glutamyl 5-phosphate + NADPH + H+ (R03313, EC 1.2.1.41). Catalysed by glutamate-5-semialdehyde dehydrogenase: RB548_17590.
Step 3: L-Glutamate 5-semialdehyde <=> (S)-1-Pyrroline-5-carboxylate. L-Glutamate 5-semialdehyde <=> (S)-1-Pyrroline-5-carboxylate + H2O (R03314). Non-enzymatic.
Step 4: (S)-1-Pyrroline-5-carboxylate <=> L-Proline. L-Proline + NADP+ <=> (S)-1-Pyrroline-5-carboxylate + NADPH + H+ (R01251, EC 1.5.1.2). Catalysed by pyrroline-5-carboxylate reductase: RB548_10235, proC (RB548_13335), RB548_31565.

## Reaction sequence 49
Step 1: Propanoyl-CoA <=> (S)-Methylmalonyl-CoA. ATP + Propanoyl-CoA + HCO3- <=> ADP + Orthophosphate + (S)-Methylmalonyl-CoA (R01859, EC 6.4.1.3). Catalysed by propionyl-CoA carboxylase alpha subunit: RB548_25875; propionyl-CoA carboxylase beta subunit: RB548_25885.
Step 2: (S)-Methylmalonyl-CoA <=> (R)-Methylmalonyl-CoA. (R)-Methylmalonyl-CoA <=> (S)-Methylmalonyl-CoA (R02765, EC 5.1.99.1). Catalysed by methylmalonyl-CoA/ethylmalonyl-CoA epimerase: mce (RB548_05565).
Step 3: (R)-Methylmalonyl-CoA <=> Succinyl-CoA (R00833, EC 5.4.99.2). Catalysed by methylmalonyl-CoA mutase: scpA (RB548_25870).

## Reaction sequence 50
Step 1: alpha-D-Glucose <=> alpha-D-Glucose 6-phosphate. ATP + alpha-D-Glucose <=> ADP + alpha-D-Glucose 6-phosphate (R01786, EC 2.7.1.2). Catalysed by glucokinase: RB548_19360.
Step 2: alpha-D-Glucose 6-phosphate <=> D-Glucose 1-phosphate. D-Glucose 1-phosphate <=> alpha-D-Glucose 6-phosphate (R00959, EC 5.4.2.2). Catalysed by phosphoglucomutase: RB548_15970.
Step 3: D-Glucose 1-phosphate <=> UDP-glucose. UTP + D-Glucose 1-phosphate <=> Diphosphate + UDP-glucose (R00289, EC 2.7.7.9). Catalysed by UTP--glucose-1-phosphate uridylyltransferase: galU (RB548_15760), RB548_27370.

## Reaction sequence 51
Step 1: Choline <=> Betaine aldehyde. Choline + Acceptor <=> Betaine aldehyde + Reduced acceptor (R01025, EC 1.1.99.1). Catalysed by choline dehydrogenase: betA (RB548_03470).
Step 2: Betaine aldehyde <=> Betaine. Betaine aldehyde + NAD+ + H2O <=> Betaine + NADH + 2 H+ (R02565, EC 1.2.1.8). Catalysed by betaine-aldehyde dehydrogenase: betB (RB548_03475), RB548_16805, RB548_31525. Alternatively: Betaine aldehyde + NADP+ + H2O <=> Betaine + NADPH + 2 H+ (R02566, EC 1.2.1.8). Catalysed by betaine-aldehyde dehydrogenase: betB, RB548_16805, RB548_31525.

## Reaction sequence 52
Step 1: Nitrate <=> Nitrite. Reaction R00798 (RB548_31340, napA, RB548_31980), as in step 1 of reaction sequence 21.
Step 2: Nitrite <=> Ammonia. Ammonia + 3 NAD+ + 2 H2O <=> Nitrite + 3 NADH + 3 H+ (R00787, EC 1.7.1.4). Catalysed by nitrite reductase [NAD(P)H] small subunit: nirD (RB548_31335); nitrite reductase [NAD(P)H] large subunit: nirB (RB548_31330). Alternatively: Ammonia + 3 NADP+ + 2 H2O <=> Nitrite + 3 NADPH + 3 H+ (R00789, EC 1.7.1.4). Catalysed by nitrite reductase [NAD(P)H] small subunit: nirD; nitrite reductase [NAD(P)H] large subunit: nirB.

## Reaction sequence 53
Step 1: Phosphatidylethanolamine <=> Phosphatidyl-N-methylethanolamine. S-Adenosyl-L-methionine + Phosphatidylethanolamine <=> S-Adenosyl-L-homocysteine + Phosphatidyl-N-methylethanolamine (R02056, EC 2.1.1.17). Catalysed by phosphatidylethanolamine/phosphatidyl-N-methylethanolamine N-methyltransferase: RB548_20400.
Step 2: Phosphatidyl-N-methylethanolamine <=> Phosphatidyl-N-dimethylethanolamine. S-Adenosyl-L-methionine + Phosphatidyl-N-methylethanolamine <=> S-Adenosyl-L-homocysteine + Phosphatidyl-N-dimethylethanolamine (R03424, EC 2.1.1.71). Catalysed by phosphatidylethanolamine/phosphatidyl-N-methylethanolamine N-methyltransferase: RB548_20400.
Step 3: Phosphatidyl-N-dimethylethanolamine <=> Phosphatidylcholine. S-Adenosyl-L-methionine + Phosphatidyl-N-dimethylethanolamine <=> S-Adenosyl-L-homocysteine + Phosphatidylcholine (R01320, EC 2.1.1.71). Catalysed by phosphatidylethanolamine/phosphatidyl-N-methylethanolamine N-methyltransferase: RB548_20400.

## Reaction sequence 54
Step 1: Phosphatidate <=> CDP-diacylglycerol. CTP + Phosphatidate <=> Diphosphate + CDP-diacylglycerol (R01799, EC 2.7.7.41). Catalysed by phosphatidate cytidylyltransferase: RB548_06695, RB548_11440.
Step 2: CDP-diacylglycerol <=> Phosphatidylserine. CDP-diacylglycerol + L-Serine <=> CMP + Phosphatidylserine (R01800, EC 2.7.8.8). Catalysed by CDP-diacylglycerol---serine O-phosphatidyltransferase: pssA (RB548_04760), RB548_22560, RB548_24410.
Step 3: Phosphatidylserine <=> Phosphatidylethanolamine. Phosphatidylserine <=> Phosphatidylethanolamine + CO2 (R02055, EC 4.1.1.65). Catalysed by phosphatidylserine decarboxylase: RB548_04755.

## Reaction sequence 55
Step 1: Carbamoyl phosphate + L-Ornithine <=> L-Citrulline. Carbamoyl phosphate + L-Ornithine <=> Orthophosphate + L-Citrulline (R01398, EC 2.1.3.3). Catalysed by ornithine carbamoyltransferase: argF (RB548_00750).
Step 2: L-Citrulline + L-Aspartate <=> N-(L-Arginino)succinate. ATP + L-Citrulline + L-Aspartate <=> AMP + Diphosphate + N-(L-Arginino)succinate (R01954, EC 6.3.4.5). Catalysed by argininosuccinate synthase: RB548_17990.
Step 3: N-(L-Arginino)succinate <=> L-Arginine + Fumarate. N-(L-Arginino)succinate <=> Fumarate + L-Arginine (R01086, EC 4.3.2.1). Catalysed by argininosuccinate lyase: argH (RB548_14985).

## Reaction sequence 56
Step 1: UDP-glucose <=> UDP-glucuronate. UDP-glucose + H2O + 2 NAD+ <=> UDP-glucuronate + 2 NADH + 2 H+ (R00286, EC 1.1.1.22). Catalysed by UDPglucose 6-dehydrogenase: rkpK (RB548_04575).
Step 2: UDP-glucuronate <=> UDP-D-xylose. UDP-glucuronate <=> UDP-D-xylose + CO2 (R01384, EC 4.1.1.35). Catalysed by UDP-glucuronate decarboxylase: RB548_16950, RB548_31025.
Step 3: UDP-D-xylose <=> UDP-L-arabinose. UDP-L-arabinose <=> UDP-D-xylose (R01473, EC 5.1.3.5). Catalysed by UDP-arabinose 4-epimerase: galE (RB548_16955).

## Reaction sequence 57
Step 1: D-Fructose 6-phosphate <=> D-Mannose 6-phosphate. D-Mannose 6-phosphate <=> D-Fructose 6-phosphate (R00772, EC 5.3.1.8). Catalysed by mannose-6-phosphate isomerase: pmi (RB548_16815).
Step 2: D-Mannose 6-phosphate <=> D-Mannose 1-phosphate (R01818, EC 5.4.2.8). Catalysed by phosphomannomutase: RB548_29810, RB548_30515.
Step 3: D-Mannose 1-phosphate <=> GDP-mannose. GTP + D-Mannose 1-phosphate <=> Diphosphate + GDP-mannose (R00885, EC 2.7.7.13). Catalysed by mannose-1-phosphate guanylyltransferase: RB548_29815, RB548_30510.

## Reaction sequence 58
Step 1: L-Serine <=> O-Acetyl-L-serine. L-Serine + Acetyl-CoA <=> O-Acetyl-L-serine + CoA (R00586, EC 2.3.1.30). Catalysed by serine O-acetyltransferase: cysE (RB548_06610).
Step 2: O-Acetyl-L-serine + Hydrogen sulfide <=> L-Cysteine. O-Acetyl-L-serine + Hydrogen sulfide <=> L-Cysteine + Acetate (R00897, EC 2.5.1.47). Catalysed by cysteine synthase: RB548_07435, RB548_14005, cysK (RB548_20460).

## Reaction sequence 59
Step 1: L-Arginine <=> L-Ornithine. L-Arginine + H2O <=> L-Ornithine + Urea (R00551, EC 3.5.3.1). Catalysed by arginase: RB548_11275, rocF (RB548_17090), RB548_25285.
Step 2: L-Ornithine <=> Putrescine. L-Ornithine <=> Putrescine + CO2 (R00670, EC 4.1.1.17). Catalysed by ornithine decarboxylase: odc2 (RB548_16135).

## Reaction sequence 60
Step 1: L-Glutamate <=> gamma-L-Glutamyl-L-cysteine. ATP + L-Glutamate + L-Cysteine <=> ADP + Orthophosphate + gamma-L-Glutamyl-L-cysteine (R00894, EC 6.3.2.2). Catalysed by glutamate---cysteine ligase: RB548_02540.
Step 2: gamma-L-Glutamyl-L-cysteine <=> Glutathione. ATP + gamma-L-Glutamyl-L-cysteine + Glycine <=> ADP + Orthophosphate + Glutathione (R00497, EC 6.3.2.3). Catalysed by glutathione synthase: gshB (RB548_14645), RB548_27650.

## Reaction sequence 61
Step 1: Acetyl-CoA <=> Acetyl phosphate. Acetyl-CoA + Orthophosphate <=> CoA + Acetyl phosphate (R00230, EC 2.3.1.8). Catalysed by phosphate acetyltransferase: RB548_28905.
Step 2: Acetyl phosphate <=> Acetate. ATP + Acetate <=> ADP + Acetyl phosphate (R00315, EC 2.7.2.1). Catalysed by acetate kinase: RB548_28900.

## Reaction sequence 62
Step 1: (S)-Malate <=> Pyruvate + CO2. (S)-Malate + NADP+ <=> Pyruvate + CO2 + NADPH + H+ (R00216, EC 1.1.1.40). Catalysed by malate dehydrogenase (oxaloacetate-decarboxylating)(NADP+): RB548_00150, RB548_08400.
Step 2: Pyruvate <=> Phosphoenolpyruvate. ATP + Pyruvate + Orthophosphate <=> AMP + Phosphoenolpyruvate + Diphosphate (R00206, EC 2.7.9.1). Catalysed by pyruvate, orthophosphate dikinase: ppdK (RB548_03390).

## Reaction sequence 63
Step 1: L-Proline <=> (S)-1-Pyrroline-5-carboxylate. L-Proline + Quinone <=> (S)-1-Pyrroline-5-carboxylate + Hydroquinone (R01253, EC 1.5.5.2). Catalysed by RHH-type transcriptional regulator, proline utilization regulon repressor / proline dehydrogenase / delta 1-pyrroline-5-carboxylate dehydrogenase: putA (RB548_00520).
Step 2: (S)-1-Pyrroline-5-carboxylate <=> L-Glutamate 5-semialdehyde. L-Glutamate 5-semialdehyde <=> (S)-1-Pyrroline-5-carboxylate + H2O (R03314). Non-enzymatic.
Step 3: L-Glutamate 5-semialdehyde <=> L-Glutamate. L-Glutamate 5-semialdehyde + NADP+ + H2O <=> L-Glutamate + NADPH + H+ (R13148, EC 1.2.1.88). Catalysed by RHH-type transcriptional regulator, proline utilization regulon repressor / proline dehydrogenase / delta 1-pyrroline-5-carboxylate dehydrogenase: putA.

## Reaction sequence 64 (genes listed for only part of it)
Step 1: Palmitoyl-CoA <=> trans-Hexadec-2-enoyl-CoA. Palmitoyl-CoA + FAD <=> trans-Hexadec-2-enoyl-CoA + FADH2 (R01279, EC 1.3.8.7). Catalysed by acyl-CoA dehydrogenase: RB548_12860.
Step 2: trans-Hexadec-2-enoyl-CoA <=> (S)-3-Hydroxyhexadecanoyl-CoA. (S)-3-Hydroxyhexadecanoyl-CoA <=> trans-Hexadec-2-enoyl-CoA + H2O (R04738, EC 4.2.1.17). Catalysed by enoyl-CoA hydratase: RB548_20605; 3-hydroxyacyl-CoA dehydrogenase / enoyl-CoA hydratase / 3-hydroxybutyryl-CoA epimerase: RB548_00835.
Step 3: (S)-3-Hydroxyhexadecanoyl-CoA <=> 3-Oxopalmitoyl-CoA. (S)-3-Hydroxyhexadecanoyl-CoA + NAD+ <=> 3-Oxopalmitoyl-CoA + NADH + H+ (R04737, EC 1.1.1.35). Catalysed by 3-hydroxyacyl-CoA dehydrogenase / enoyl-CoA hydratase / 3-hydroxybutyryl-CoA epimerase: RB548_00835.
Step 4: 3-Oxopalmitoyl-CoA <=> Tetradecanoyl-CoA + Acetyl-CoA. Reaction R03991. No gene is listed for this step.

Name of this pathway: Metabolic pathways - Sinorhizobium chiapasense
KEGG pathway schp01100
